Phenylalanine metabolism in Enterococcus pallens DSM 15690
Subsystem of AGORA2 Enterococcus pallens DSM 15690, a genome-scale metabolic model of Enterococcus pallens DSM 15690, version 2.01. It holds 9 reactions and 12 genes.

1. 3-deoxy-D-arabino-heptulosonate 7-phosphate synthetase (DDPA), EC 4.1.2.15
   D-Erythrose 4-phosphate + H2O + Phosphoenolpyruvate => 2-Dehydro-3-deoxy-D-arabino-heptonate 7-phosphate + phosphate  (cytosol)
   Genes: unknown genes and RV10_RS08100

2. 3-dehydroquinate synthase (DHQS), EC 4.2.3.4
   2-Dehydro-3-deoxy-D-arabino-heptonate 7-phosphate => 3-Dehydroquinate + phosphate  (cytosol)

3. 3-dehydroquinate dehydratase, irreversible (DHQTi), EC 4.2.1.10
   3-Dehydroquinate => 3-Dehydroshikimate + H2O  (cytosol)
   Genes: (RV10_RS18170 or RV10_RS11785) or RV10_RS17425

4. shikimate dehydrogenase (SHK3Dr), EC 1.1.1.25
   3-Dehydroshikimate + H+ + NADPH <=> NADP+ + Shikimate  (cytosol)
   Genes: RV10_RS00025 or RV10_RS19395

5. shikimate kinase (SHKK), EC 2.7.1.71
   ATP + Shikimate => ADP + H+ + Shikimate 5-phosphate  (cytosol)
   Genes: RV10_RS08110 or RV10_RS11630

6. 3-phosphoshikimate 1-carboxyvinyltransferase (PSCVT), EC 2.5.1.19
   Phosphoenolpyruvate + Shikimate 5-phosphate <=> 5-O-(1-Carboxyvinyl)-3-phosphoshikimate + phosphate  (cytosol)
   Genes: RV10_RS11635

7. chorismate synthase (CHORS), EC 4.2.3.5
   5-O-(1-Carboxyvinyl)-3-phosphoshikimate => chorismate + phosphate  (cytosol)
   Genes: RV10_RS11645

8. Phenylalanine Transaminase (PHETA1), EC 2.6.1.1, 2.6.1.42, 2.6.1.5, 2.6.1.57, 2.6.1.58, 2.6.1.9
   2-Oxoglutarate + L-phenylalanine <=> L-glutamate + keto-phenylpyruvate  (cytosol)
   Genes: RV10_RS05280 and unknown gene

9. prephenate dehydratase (PPNDH), EC 4.2.1.51
   H+ + Prephenate => CO2 + H2O + keto-phenylpyruvate  (cytosol)
   Genes: RV10_RS11625

Genes: RV10_RS11645, RV10_RS08100, RV10_RS18170, RV10_RS11785, RV10_RS17425, RV10_RS05280, RV10_RS11625, RV10_RS11635, RV10_RS00025, RV10_RS19395, RV10_RS08110, RV10_RS11630